Pathway: Sulfur cycle - Thermoproteus tenax
KEGG pathway ttn01320
Organism: Thermoproteus tenax (Prokaryotes > Archaea > Thermoproteota > Thermoproteus)
Projected from a reference pathway through KEGG orthologs, so not all of it need apply to this organism.
Class: Pathway map

Dissimilatory sulfate reduction, sulfate => H2S (module M00596, partly present):
1. Sulfate => Adenylyl sulfate. ATP + Sulfate <=> Diphosphate + Adenylyl sulfate (R00529, EC 2.7.7.4). Catalysed by sulfate adenylyltransferase: sat (TTX_0441).
2. Adenylyl sulfate => Sulfite. AMP + Sulfite + FAD <=> Adenylyl sulfate + FADH2 (R08553, EC 1.8.99.2). Catalysed by adenylylsulfate reductase, subunit A: apsA (TTX_0438); adenylylsulfate reductase, subunit B: TTX_0439.
3. Sulfite => Protein-trisulfide. Protein-trisulfide + NAD+ + 3 H2O <=> Protein dithiol + Sulfite + NADH + H+ (R00861, EC 1.8.1.22). Catalysed by dissimilatory sulfite reductase alpha subunit: dsrA (TTX_0424), dsrA (TTX_0426), dsrA (TTX_1188); dissimilatory sulfite reductase beta subunit: dsrA (TTX_0423), dsrA (TTX_0427), dsrB (TTX_1187).
4. Protein-trisulfide => Hydrogen sulfide. Hydrogen sulfide + Protein dithiol + 2 p-Benzoquinone <=> Protein-trisulfide + 2 Hydroquinone (R13227, EC 1.8.5.10). Catalysed by [DsrC]-trisulfide reductase subunit M: narI (TTX_0431), narI (TTX_1189); [DsrC]-trisulfide reductase subunit K: TTX_0432.

Further reactions:
  3'-Phosphoadenylyl sulfate => Sulfite. Thioredoxin + 3'-Phosphoadenylyl sulfate <=> Thioredoxin disulfide + Sulfite + Adenosine 3',5'-bisphosphate (R02021, EC 1.8.4.8). Catalysed by phosphoadenosine phosphosulfate reductase: TTX_0994.
  Links Hydrogen sulfide and Sulfur. Hydrogen sulfide + NAD+ <=> Sulfur + NADH + H+ (R10419, EC 1.8.1.18). Catalysed by CoA-dependent NAD(P)H sulfur oxidoreductase: noxA (TTX_1426).
  Links Hydrogen sulfide and Sulfur. Hydrogen sulfide + NADP+ <=> Sulfur + NADPH + H+ (R10438, EC 1.8.1.18). Catalysed by CoA-dependent NAD(P)H sulfur oxidoreductase: noxA.

Modules complete in this genome:
  Sulfur reduction, sulfur => sulfide (M00986)
